Calvin-Benson-Basshamcycle in an organism or community that the file does not name
Subsystem of PlantCoreMetabolism v2.0.0 (corihart/Thesis_code), a genome-scale metabolic model of an organism or community that the file does not name. It holds 18 reactions.

1. F16ALDOLASE-RXN:Fructose-bisphosphate aldolase, EC 4.1.2.13
   FRUCTOSE-16-DIPHOSPHATE <-> DIHYDROXY-ACETONE-PHOSPHATE + Glyceraldehyde3-phosphate  (plastid)

2. TRIOSEPISOMERIZATION-RXN:Triosephosphate isomerase, EC 5.3.1.1
   Glyceraldehyde3-phosphate <-> DIHYDROXY-ACETONE-PHOSPHATE  (plastid)

3. SEDOBISALDOL-RXN:NIL, EC 4.1.2.-
   ERYTHROSE-4P + DIHYDROXY-ACETONE-PHOSPHATE -> D-SEDOHEPTULOSE-1-7-P2  (plastid)

4. SEDOHEPTULOSE-BISPHOSPHATASE-RXN:Sedoheptulose-bisphosphatase, EC 3.1.3.37
   H2O + D-SEDOHEPTULOSE-1-7-P2 -> D-SEDOHEPTULOSE-7-P + Pi  (plastid)

5. 1TRANSKETO-RXN:Transketolase, EC 2.2.1.1
   Glyceraldehyde3-phosphate + D-SEDOHEPTULOSE-7-P <-> RIBOSE_5P + XYLULOSE-5-PHOSPHATE  (plastid)

6. RIB5PISOM-RXN:Ribose 5-phosphate epimerase, EC 5.3.1.6
   RIBOSE_5P <-> RIBULOSE-5P  (plastid)

7. RIBULP3EPIM-RXN:ribulose phosphate 3-epimerase, EC 5.1.3.1
   RIBULOSE-5P <-> XYLULOSE-5-PHOSPHATE  (plastid)

8. 2TRANSKETO-RXN:Transketolase, EC 2.2.1.1
   ERYTHROSE-4P + XYLULOSE-5-PHOSPHATE <-> FRUCTOSE-6P + Glyceraldehyde3-phosphate  (plastid)

9. PHOSPHORIBULOKINASE-RXN:Phosphoribulokinase, EC 2.7.1.19
   RIBULOSE-5P + 0.1 aATP + 0.9 ATP -> 0.9 H+ + D-RIBULOSE-15-P2 + 0.8 ADP + 0.2 aADP  (plastid)

10. RIBULOSE-BISPHOSPHATE-CARBOXYLASE-RXN:Ribulose-bisphosphate carboxylase, EC 4.1.1.39
   H2O + CARBON-DIOXIDE + D-RIBULOSE-15-P2 -> 2 3-Phosphoglycerate + 2 H+  (plastid)

11. PHOSGLYPHOS-RXN:Phosphoglycerate kinase, EC 2.7.2.3
   0.1 H+ + 0.1 aATP + 3-Phosphoglycerate + 0.9 ATP <-> 1,3-Bisphospho-D-glycerate + 0.2 aADP + 0.8 ADP  (plastid)

12. 1.2.1.13-RXN:Glyceraldehyde-3-phosphate dehydrogenase (NADP+) (phosphorylating)
   1,3-Bisphospho-D-glycerate + NADPH + H+ -> NADP + Glyceraldehyde3-phosphate + Pi  (plastid)

13. F16ALDOLASE-RXN:Fructose-bisphosphate aldolase, EC 4.1.2.13
   FRUCTOSE-16-DIPHOSPHATE <-> Glyceraldehyde3-phosphate + DIHYDROXY-ACETONE-PHOSPHATE  (cytoplasm)

14. TRIOSEPISOMERIZATION-RXN:Triosephosphate isomerase, EC 5.3.1.1
   Glyceraldehyde3-phosphate <-> DIHYDROXY-ACETONE-PHOSPHATE  (cytoplasm)

15. RIBULP3EPIM-RXN:ribulose phosphate 3-epimerase, EC 5.1.3.1
   RIBULOSE-5P <-> XYLULOSE-5-PHOSPHATE  (cytoplasm)

16. F16BDEPHOS-RXN:Fructose-bisphosphatase, EC 3.1.3.11
   H2O + 0.3 H+ + FRUCTOSE-16-DIPHOSPHATE -> FRUCTOSE-6P + 0.7 Pi + 0.3 aPi  (cytoplasm)

17. F16BDEPHOS-RXN:Fructose-bisphosphatase, EC 3.1.3.11
   H2O + FRUCTOSE-16-DIPHOSPHATE -> Pi + FRUCTOSE-6P  (plastid)

18. PHOSGLYPHOS-RXN:Phosphoglycerate kinase, EC 2.7.2.3
   0.65 ATP + 0.35 aATP + 0.15 H+ + 3-Phosphoglycerate <-> 1,3-Bisphospho-D-glycerate + 0.5 ADP + 0.5 aADP  (cytoplasm)